Transport, Outer Membrane Porin in bacterium LF 3
Subsystem of EMBL GEMs bacterium LF 3, a genome-scale metabolic model of bacterium LF 3. It holds 26 reactions and 1 gene.
The model file names no subsystems; reactions are grouped by the subsystem or pathway that their identifiers have in BiGG, VMH, KEGG or MetaCyc, so a group may be only a fragment of its pathway.

- L-alanine-D-glutamate-meso-2,6-diaminoheptanedioate-D-alanine [extracellular space] ⇌ L-alanine-D-glutamate-meso-2,6-diaminoheptanedioate-D-alanine [periplasm]. LalaDgluMdapDala (pentapeptide) transport via diffusion (extracellular to periplasm), no gene assigned.
- N-Acetylmuramate [extracellular space] → N-Acetylmuramate [periplasm]. N-acetylmuramate transport via diffusion (extracellular to periplasm), no gene assigned.
- D-Alanyl-D-alanine [extracellular space] ⇌ D-Alanyl-D-alanine [periplasm]. D-alanyl-D-alanine (DalaDala) transport via diffusion (extracellular to periplasm), no gene assigned.
- N-Acetyl-D-glucosamine(anhydrous)N-Acetylmuramic acid [extracellular space] ⇌ N-Acetyl-D-glucosamine(anhydrous)N-Acetylmuramic acid [periplasm]. GlcNAc-anhMurNAc transport via diffusion (extracellular to periplasm), no gene assigned.
- Cadmium [extracellular space] ⇌ Cadmium [periplasm]. Cadmium (Cd+2) transport via diffusion (extracellular to periplasm), no gene assigned.
- Cellobiose [extracellular space] ⇌ Cellobiose [periplasm]. Cellobiose transport transport via diffusion extracellular to periplasm, encoded by WP_032090545.1.
- Cellobiose [periplasm] → Cellobiose [cytosol]. Cellobiose transport via permease, no gene assigned.
- Chloride [extracellular space] ⇌ Chloride [periplasm]. Chloride (Cl-1) transport via diffusion (extracellular to periplasm), no gene assigned.
- Cu2+ [extracellular space] ⇌ Cu2+ [periplasm]. Copper (Cu+2) transport via diffusion (extracellular to periplasm), no gene assigned.
- L-Cysteine [extracellular space] ⇌ L-Cysteine [periplasm]. L-cysteine transport via diffusion (extracellular to periplasm), no gene assigned.
- D-Alanine [extracellular space] ⇌ D-Alanine [periplasm]. D-Alanine transport via diffusion (extracellular to periplasm), no gene assigned.
- D Arabinose [extracellular space] ⇌ D Arabinose [periplasm]. D-arabinose transport via diffusion (extracellular to periplasm), encoded by WP_032090545.1.
- Formaldehyde [extracellular space] ⇌ Formaldehyde [periplasm]. Formaldehyde transport via diffusion (extracellular to periplasm), no gene assigned.
- D-Fructose [extracellular space] ⇌ D-Fructose [periplasm]. D-fructose transport via diffusion (extracellular to periplasm), no gene assigned.
- L-Glutamine [extracellular space] ⇌ L-Glutamine [periplasm]. L-glutamine transport via diffusion (extracellular to periplasm), no gene assigned.
- H2O [extracellular space] ⇌ H2O [periplasm]. H2O transport via diffusion (extracellular to periplasm), spontaneous (no gene).
- Melibiose [extracellular space] ⇌ Melibiose [periplasm]. Melibiose transport via diffusion (extracellular to periplasm), no gene assigned.
- Magnesium [extracellular space] ⇌ Magnesium [periplasm]. Magnesium (Mg+2) transport via diffusion (extracellular to periplasm), no gene assigned.
- Mn2+ [extracellular space] ⇌ Mn2+ [periplasm]. Manganese (Mn+2) transport via diffusion (extracellular to periplasm), no gene assigned.
- Ammonium [extracellular space] ⇌ Ammonium [periplasm]. Ammonia transport via diffusion (extracellular to periplasm), spontaneous (no gene).
- Phosphate [extracellular space] ⇌ Phosphate [periplasm]. Phosphate transport via diffusion (extracellular to periplasm), no gene assigned.
- Putrescine [extracellular space] ⇌ Putrescine [periplasm]. Putrescine transport via diffusion (extracellular to periplasm), no gene assigned.
- Pyruvate [extracellular space] ⇌ Pyruvate [periplasm]. Pyruvate transport via diffusion (extracellular to periplasm), no gene assigned.
- Raffinose [extracellular space] ⇌ Raffinose [periplasm]. Raffinose transport transport via diffusion extracellular to periplasm, encoded by WP_032090545.1.
- Salicin [extracellular space] ⇌ Salicin [periplasm]. Salicin transport transport via diffusion extracellular to periplasm, encoded by WP_032090545.1.
- Sulfate [extracellular space] ⇌ Sulfate [periplasm]. Sulfate transport via diffusion (extracellular to periplasm), no gene assigned.